Ether lipid metabolism in Escherichia coli UMNK88
Subsystem of Path2Models BMID000000142722, a genome-scale metabolic model of Escherichia coli UMNK88. It holds 4 reactions and 1 gene.
The model assigns no subsystems; reactions are grouped by the KEGG pathway of their KEGG reaction, so a group may be only a fragment of its pathway. Arrows are two-way because the pipeline did not curate directions.

reaction | equation | compartment | EC | gene rule | PMID
Plasmanylcholine 2-acylhydrolase | 1-alkyl-sn-glycero-3-phosphocholine + fatty acid anion <-> 2-acyl-1-alkyl-sn-glycero-3-phosphocholine + H2O | intracellular | 3.1.1.4 | UMNK88_4634 | -
Acyl-CoA:1-alkyl-sn-glycero-3-phosphocholine O-acyltransferase | 1-alkyl-sn-glycero-3-phosphocholine + acyl-CoA <-> CoA + 2-acyl-1-alkyl-sn-glycero-3-phosphocholine | intracellular | 2.3.1.23, 2.3.1.63 | UMNK88_4634 | -
Plasmenylethanolamine 2-acylhydrolase | 1-(alk-1-enyl)-sn-glycero-3-phosphoethanolamine + fatty acid anion <-> 1-(alk-1-enyl)-2-acyl-sn-glycero-3-phosphoethanolamine + H2O | intracellular | 3.1.1.4 | UMNK88_4634 | -
Acyl-CoA:1-alkenylglycerophosphoethanolamine O-acyltransferase | CoA + 1-(alk-1-enyl)-2-acyl-sn-glycero-3-phosphoethanolamine <-> acyl-CoA + 1-(alk-1-enyl)-sn-glycero-3-phosphoethanolamine | intracellular | 2.3.1.121 | UMNK88_4634 | -